Cardiolipin Biosynthesis CL(i-12:0/a-13:0/i-21:0/i-20:0)[rac] (SMP0357377)

Organism: Homo sapiens
Category: Metabolite Pathway / Metabolic

Description
Cardiolipin (CL) is an important component of the inner mitochondrial membrane where it constitutes about 20% of the total lipid composition. It is essential for the optimal function of numerous enzymes that are involved in mitochondrial energy metabolism (Wikipedia). Cardiolipin biosynthesis occurs mainly in the mitochondria, but there also exists an alternative synthesis route for CDP-diacylglycerol that takes place in the endoplasmic reticulum. This second route may supplement this pathway. All membrane-localized enzymes are coloured dark green in the image. First, dihydroxyacetone phosphate (or glycerone phosphate) from glycolysis is used by the cytosolic enzyme glycerol-3-phosphate dehydrogenase [NAD(+)] to synthesize sn-glycerol 3-phosphate. Second, the mitochondrial outer membrane enzyme glycerol-3-phosphate acyltransferase esterifies an acyl-group to the sn-1 position of sn-glycerol 3-phosphate to form 1-acyl-sn-glycerol 3-phosphate (lysophosphatidic acid or LPA). Third, the enzyme 1-acyl-sn-glycerol-3-phosphate acyltransferase converts LPA into phosphatidic acid (PA or 1,2-diacyl-sn-glycerol 3-phosphate) by esterifying an acyl-group to the sn-2 position of the glycerol backbone. PA is then transferred to the inner mitochondrial membrane to continue cardiolipin synthesis. Fourth, magnesium-dependent phosphatidate cytidylyltransferase catalyzes the conversion of PA into CDP-diacylglycerol. Fifth, CDP-diacylglycerol--glycerol-3-phosphate 3-phosphatidyltransferase synthesizes phosphatidylglycerophosphate (PGP). Sixth, phosphatidylglycerophosphatase and protein-tyrosine phosphatase dephosphorylates PGP to form phosphatidylglycerol (PG). Last, cardiolipin synthase catalyzes the synthesis of cardiolipin by transferring a phosphatidyl group from a second CDP-diacylglycerol to PG. It requires a divalent metal cation cofactor.

Reactions among these elements
1. Dihydroxyacetone phosphate + NADH => Glycerol 3-phosphate + NAD; enzyme: Glycerol-3-phosphate dehydrogenase [NAD(+)], cytoplasmic (GPD1)
2. Isododecanoyl-CoA + Glycerol 3-phosphate => Coenzyme A + LysoPA(i-12:0/0:0); enzyme: Glycerol-3-phosphate acyltransferase (GPAM)
3. LysoPA(i-12:0/0:0) + Anteisotridecanoyl-CoA => PA(i-12:0/a-13:0) + Coenzyme A; enzyme: 1-Acyl-sn-glycerol-3-phosphate acyltransferase epsilon (AGPAT5)
4. Cytidine triphosphate + PA(i-12:0/a-13:0) => Pyrophosphate + CDP-DG(i-12:0/a-13:0); enzyme: Phosphatidate cytidylyltransferase 2 (CDS2)
5. CDP-DG(i-12:0/a-13:0) + Glycerol 3-phosphate => PGP(i-12:0/a-13:0) + Cytidine monophosphate; enzyme: CDP-diacylglycerol--glycerol-3-phosphate 3-phosphatidyltransferase, mitochondrial (PGS1)

Proteins
Glycerol-3-phosphate dehydrogenase [NAD(+)], cytoplasmic (GPD1, P21695); 1-Acyl-sn-glycerol-3-phosphate acyltransferase epsilon (AGPAT5, Q9NUQ2); Phosphatidate cytidylyltransferase 2 (CDS2, O95674); CDP-diacylglycerol--glycerol-3-phosphate 3-phosphatidyltransferase, mitochondrial (PGS1, Q32NB8); Phosphatidylglycerophosphatase and protein-tyrosine phosphatase 1 (PTPMT1, Q8WUK0); Cardiolipin synthase (CRLS1, Q9UJA2); Glycerol-3-phosphate acyltransferase

Genes in the diagram
GPAM

Metabolites
Anteisotridecanoyl-CoA; CDP-DG(i-12:0/a-13:0); CDP-DG(i-21:0/i-20:0); Coenzyme A; Cytidine monophosphate; Cytidine triphosphate; Dihydroxyacetone phosphate; Glycerol 3-phosphate; Hydrogen Ion; Isododecanoyl-CoA; LysoPA(i-12:0/0:0); NAD; NADH; PA(i-12:0/a-13:0); PG(16:0/16:0); PGP(i-12:0/a-13:0); Phosphate; Pyrophosphate; Water

References
PMID 16678169, PMID 21173190, PMID 22409430, PMID 18238778, PMID 16460752, PMID 24549054, PMID 7772607, PMID 14702039, PMID 17974005